One subsystem of 515619.6 (emmamglass/PATHGENN), a genome-scale metabolic model of Agathobacter rectalis ATCC 33656: 4 reactions and 2 genes.
The model file names no subsystems; reactions are grouped by the subsystem or pathway that their identifiers have in BiGG, VMH, KEGG or MetaCyc, so a group may be only a fragment of its pathway.
Gene identifiers with a prefix, such as elim:B2M23_16225, appear to be sequence matches in KEGG and can belong to other species.

reaction | equation | compartment | EC | gene rule | PMID
Glycochenodeoxycholate amidohydrolase | Glycochenodeoxycholate + H2O ⇌ Chenodiol + Glycine | cytosol | 3.5.1.24 | elim:B2M23_16225 or liv:LIV_2050 | -
Glycocholate amidohydrolase | Glycocholate + H2O ⇌ Cholate + Glycine | cytosol | 3.5.1.24 | elim:B2M23_16225 or liv:LIV_2050 | -
Taurocholate amidohydrolase | Taurocholate + H2O ⇌ Taurine + Cholate | cytosol | 3.5.1.24 | elim:B2M23_16225 or liv:LIV_2050 | -
chenodeoxycholoyltaurine amidohydrolase | Taurochenodeoxycholate + H2O ⇌ Taurine + Chenodiol | cytosol | 3.5.1.24, 3.5.1.74 | elim:B2M23_16225 or liv:LIV_2050 | -

Genes: elim:B2M23_16225, liv:LIV_2050

Subsystem: Primary bile acid biosynthesis